Pathway: Glycine, serine and threonine metabolism - Bifidobacterium breve JCM 7019
KEGG pathway bbrc00260
Organism: Bifidobacterium breve JCM 7019 (Prokaryotes > Bacteria > Actinomycetota > Bifidobacterium)
Projected from a reference pathway through KEGG orthologs, so not all of it need apply to this organism.
Class: Metabolism > Amino acid metabolism

Serine is derived from 3-phospho-D-glycerate, an intermediate of glycolysis, and glycine is derived from serine. Threonine is an essential amino acid, which animals cannot synthesize. In bacteria and plants, threonine is derived from aspartate.

Threonine biosynthesis, aspartate => homoserine => threonine (module M00018, complete in this genome):
1) L-Aspartate => 4-Phospho-L-aspartate. ATP + L-Aspartate <=> ADP + 4-Phospho-L-aspartate (R00480, EC 2.7.2.4). Catalysed by aspartate kinase: B7019_0148.
2) 4-Phospho-L-aspartate => L-Aspartate 4-semialdehyde. L-Aspartate 4-semialdehyde + Orthophosphate + NADP+ <=> 4-Phospho-L-aspartate + NADPH + H+ (R02291, EC 1.2.1.11). Catalysed by aspartate-semialdehyde dehydrogenase: B7019_0150.
3) L-Aspartate 4-semialdehyde <=> L-Homoserine. L-Homoserine + NAD+ <=> L-Aspartate 4-semialdehyde + NADH + H+ (R01773, EC 1.1.1.3). Catalysed by homoserine dehydrogenase: B7019_1918. Alternatively: L-Homoserine + NADP+ <=> L-Aspartate 4-semialdehyde + NADPH + H+ (R01775, EC 1.1.1.3). Catalysed by homoserine dehydrogenase: B7019_1918.
4) L-Homoserine => O-Phospho-L-homoserine. ATP + L-Homoserine <=> ADP + O-Phospho-L-homoserine (R01771, EC 2.7.1.39). Catalysed by homoserine kinase: B7019_1917.
5) O-Phospho-L-homoserine => L-Threonine. O-Phospho-L-homoserine + H2O <=> L-Threonine + Orthophosphate (R01466, EC 4.2.3.1). Catalysed by threonine synthase: B7019_0686.

Serine biosynthesis, glycerate-3P => serine (module M00020, complete in this genome):
1) 3-Phospho-D-glycerate <=> 3-Phosphonooxypyruvate. 3-Phospho-D-glycerate + NAD+ <=> 3-Phosphonooxypyruvate + NADH + H+ (R01513, EC 1.1.1.95). Catalysed by D-3-phosphoglycerate dehydrogenase / 2-oxoglutarate reductase: B7019_1450.
2) 3-Phosphonooxypyruvate <=> O-Phospho-L-serine. O-Phospho-L-serine + 2-Oxoglutarate <=> 3-Phosphonooxypyruvate + L-Glutamate (R04173, EC 2.6.1.52). Catalysed by phosphoserine aminotransferase: B7019_1739.
3) O-Phospho-L-serine => L-Serine. O-Phospho-L-serine + H2O <=> L-Serine + Orthophosphate (R00582, EC 3.1.3.3). Catalysed by phosphoserine phosphatase: B7019_1581, B7019_1713.

Further reactions:
- L-Serine => Pyruvate. L-Serine <=> Pyruvate + Ammonia (R00220, EC 4.3.1.17, 4.3.1.19). Catalysed by L-serine dehydratase: B7019_0705; threonine dehydratase: B7019_2045.
- L-Serine + L-Homocysteine => L-Cystathionine. L-Serine + L-Homocysteine <=> L-Cystathionine + H2O (R01290, EC 4.2.1.22). Catalysed by cystathionine beta-synthase: B7019_0498.
- Dihydrolipoylprotein => Lipoylprotein. Dihydrolipoylprotein + NAD+ <=> Lipoylprotein + NADH + H+ (R03815, EC 1.8.1.4). Catalysed by dihydrolipoyl dehydrogenase: B7019_0645.
- L-Threonine <=> Glycine. L-Threonine <=> Glycine + Acetaldehyde (R00751, EC 4.1.2.48). Catalysed by threonine aldolase: B7019_0557.
- Glycine <=> L-Allothreonine. L-Allothreonine <=> Glycine + Acetaldehyde (R06171, EC 4.1.2.48). Catalysed by threonine aldolase: B7019_0557.
- L-Threonine => 2-Oxobutanoate. L-Threonine <=> 2-Oxobutanoate + Ammonia (R00996, EC 4.3.1.19). Catalysed by threonine dehydratase: B7019_2045.
- L-Serine => L-Cysteine. L-Serine + Hydrogen sulfide <=> L-Cysteine + H2O (R00891, EC 4.2.1.22). Catalysed by cystathionine beta-synthase: B7019_0498.
- L-Serine => L-Tryptophan. L-Serine + Indoleglycerol phosphate <=> L-Tryptophan + D-Glyceraldehyde 3-phosphate + H2O (R02722, EC 4.2.1.20). Catalysed by tryptophan synthase alpha chain: B7019_1119; tryptophan synthase beta chain: B7019_1120.
- D-Glycerate => 2-Phospho-D-glycerate. D-Glycerate + ATP <=> 2-Phospho-D-glycerate + ADP (R08572, EC 2.7.1.165). Catalysed by glycerate 2-kinase: B7019_1409.
- 2-Phospho-D-glycerate <=> 3-Phospho-D-glycerate (R01518, EC 5.4.2.11). Catalysed by 2,3-bisphosphoglycerate-dependent phosphoglycerate mutase: B7019_1202, B7019_1743.

Other genes on the map:
- B7019_0434: Glycine cleavage system H protein [K02437]

Modules complete in this genome:
- Serine biosynthesis, glycerate-3P => serine (M00020)
- Threonine biosynthesis, aspartate => homoserine => threonine (M00018)
